One subsystem of Leptolyngbya_sp.O-77 (paromita98/RECONSTRUCTION-OF-GENOME-SCALE-METABOLIC-MODEL), a genome-scale metabolic model of an organism or community that the file does not name: 3 reactions and 3 genes.

- H2O + L-Glutamine -> NH3 + L-Glutamate in the cytosol. L-Glutamine amidohydrolase (EC 3.5.1.38, 3.5.1.2), encoded by NZ_AP017367_1_1128060_1127377 and NZ_AP017367_1_3693512_3694132.
- ATP + L-Glutamate + tRNA-Glu -> PPi + H+ + AMP + L-Glutamyl-tRNA-Glu in the cytosol. L-Glutamate:tRNA(Glu) ligase (AMP-forming) (EC 6.1.1.24), encoded by NZ_AP017367_1_4448293_4446863.
- H2O + D-Glutamine -> NH3 + D-Glutamate in the cytosol. D-Glutamine amidohydrolase (EC 3.5.1.38, 3.5.1.2), encoded by NZ_AP017367_1_1128060_1127377 and NZ_AP017367_1_3693512_3694132.

Subsystem: glutaminyl-tRNAgln biosynthesis via transamidation